SR (SysBioChalmers/EnzymeConstrained_humanModels): Biotin metabolism
Organism: Homo sapiens
14 reactions and 4 genes.

1. HMR_7662, EC 3.5.1.12
   biocytin + H2O → biotin + lysine  (nucleus)
   Genes: BTD

2. HMR_7663, EC 3.5.1.12
   biocytin + H2O → biotin + lysine  (extracellular)
   Genes: BTD

3. HMR_7661, EC 3.5.1.12
   biocytin + H2O → biotin + lysine  (cytosol)
   Genes: BTD

4. HMR_7668, EC 6.3.4.9, 6.3.4.10, 6.3.4.11, 6.3.4.15
   ATP + biotin + H+ → biotinyl-5-AMP + PPi  (cytosol)
   Genes: HLCS

5. HMR_7670, EC 6.3.4.9, 6.3.4.10, 6.3.4.11, 6.3.4.15
   apoC-lys + biotinyl-5-AMP → AMP + apoC-lys_btn + H+  (cytosol)
   Genes: HLCS

6. HMR_7671, EC 3.4.-.-
   apoC-lys_btn + H2O → m00185c + biocytin  (cytosol)

7. HMR_7669
   m00185c + lysine → apoC-lys + H+ + H2O  (cytosol)

8. HMR_7672, EC 6.3.4.14
   apoC-lys_btn + ATP + HCO3- → ADP + carboxybiotin-carboxyl-carrier + H+ + Pi  (cytosol)
   Genes: ACACB or ACACA

9. HMR_7673, EC 6.4.1.2
   acetyl-CoA + carboxybiotin-carboxyl-carrier → apoC-lys_btn + malonyl-CoA  (cytosol)
   Genes: ACACB or ACACA

10. Apocarboxylase Formation, Mitochondrial (APOCFm)
   lysine + m00185m → H+ + H2O + apoC-lys  (mitochondria)

11. Holocarboxylase Synthestase (Biotin Protein Ligase), Mitochondrial (BTNPLm), EC 3.5.1.12
   apoC-lys + biotinyl-5-AMP → AMP + H+ + apoC-lys_btn  (mitochondria)
   Genes: HLCS

12. Proteolysis of ApoC-Lys-Biotin, Mitochondrial (APOC_LYS_BTNPm)
   H2O + apoC-lys_btn → m00185m + biocytin  (mitochondria)

13. Biotinidase (Biotin), Mitochondrial (BTNDm), EC 3.5.1.12
   H2O + biocytin → lysine + biotin  (mitochondria)
   Genes: BTD
   Evidence: PMID 12459313, 15059618

14. Biotin-[Acetyl Coenzyme A-Carboxylase] Ligase, Mitochondrial (BACCLm), EC 6.3.4.15
   ATP + H+ + biotin → PPi + biotinyl-5-AMP  (mitochondria)
   Genes: HLCS
   Evidence: PMID 12459313, 7842009

Genes: BTD, HLCS, ACACB, ACACA